AGORA2 Escherichia coli 2872800: Folate metabolism
Organism: Escherichia coli 2872800
29 reactions and 39 genes.

1. 4-amino-4-deoxychorismate synthase, EC 2.6.1.85
   chorismate + L-glutamine => 4-amino-4-deoxychorismate + L-glutamate  (cytosol)
   Genes: 1116034.3.2189_22.peg or 1116034.3.3943_21.peg

2. 4-aminobenzoate synthase, EC 4.1.3.38
   4-amino-4-deoxychorismate => 4-Aminobenzoate + H+ + Pyruvate  (cytosol)
   Genes: 1116034.3.1361.peg

3. dihydropteroate synthase, EC 2.5.1.15
   2-Amino-4-hydroxy-6-hydroxymethyl-7,8-dihydropteridine + 4-Aminobenzoate => Dihydropteroate + H2O  (cytosol)
   Genes: (WP_000764731.1 or EC2872800_RS05870) or WP_000445231.1

4. dihydrofolate synthase, EC 6.3.2.12
   ATP + Dihydropteroate + L-glutamate => ADP + 7,8-Dihydrofolate + H+ + phosphate  (cytosol)
   Genes: 1116034.3.2650_11_19.peg

5. dihydrofolate reductase, EC 1.5.1.3
   7,8-Dihydrofolate + NADP+ <=> Folate + NADPH  (cytosol)
   Genes: EC2872800_RS15000 or (EC2872800_RS26500 or WP_000624375.1 or EC2872800_RS22345 or EC2872800_RS23185)

6. Dihydrofolate Reductase, EC 1.5.1.3
   7,8-Dihydrofolate + H+ + NADPH <=> NADP+ + 5,6,7,8-Tetrahydrofolate  (cytosol)
   Genes: 1116034.3.16_12.peg or 1116034.3.212_12.peg or 1116034.3.213_12.peg

7. 5-Formyltetrahydrofolate:L-glutamate N-formiminotransferase
   5-formyltetrahydrofolate(2-) + L-glutamate <=> H+ + N-Formyl-L-glutamate + 5,6,7,8-Tetrahydrofolate  (cytosol)
   Genes: EC2872800_RS05390 or EC2872800_RS26355 or WP_000004432.1

8. TetrahydrofolateL-glutamate gamma-ligase (ADP-forming), EC 6.3.2.17
   ATP + L-glutamate + 5,6,7,8-Tetrahydrofolate => ADP + H+ + phosphate + Tetrahydrofolyl-[Glu](2)  (cytosol)
   Genes: 1116034.3.2650_11_19.peg

9. Glutamate formiminotransferase (EC 2.1.2.5) @ Glutamate formyltransferase
   5-Formiminotetrahydrofolate + L-glutamate <=> N-Formimidoyl-L-glutamate + H+ + 5,6,7,8-Tetrahydrofolate  (cytosol)
   Genes: WP_000004432.1 or EC2872800_RS05390 or EC2872800_RS26355

10. Glycine Cleavage System, EC 2.1.2.10
   Glycine + NAD+ + 5,6,7,8-Tetrahydrofolate => CO2 + 5,10-Methylenetetrahydrofolate + NADH + Ammonium  (cytosol)
   Genes: WP_000173474.1 or EC2872800_RS09995 or WP_001028614.1

11. methylenetetrahydrofolate reductase NADPH2, EC 1.5.1.20
   5-Methyltetrahydrofolate + NADP+ <=> 2 H+ + 5,10-Methylenetetrahydrofolate + NADPH  (cytosol)
   Genes: WP_000007523.1 or EC2872800_RS02375

12. Methylenetetrahydrofolate Dehydrogenase (NADP), EC 1.5.1.5
   5,10-Methylenetetrahydrofolate + NADP+ <=> 5,10-Methenyltetrahydrofolate + NADPH  (cytosol)
   Genes: EC2872800_RS19735 and EC2872800_RS19735

13. aminomethyltransferase
   5-formyltetrahydrofolate(2-) + H+ <=> H2O + 5,10-Methenyltetrahydrofolate  (cytosol)
   Genes: WP_000173474.1 or WP_001028614.1 or EC2872800_RS09995

14. Methenyltetrahydrofolate Cyclohydrolase, EC 3.5.4.9
   H2O + 5,10-Methenyltetrahydrofolate <=> 10-Formyltetrahydrofolate + H+  (cytosol)
   Genes: EC2872800_RS19735 and EC2872800_RS19735

15. Folylpolyglutamate Synthetase (10Fthf), EC 6.3.2.17
   10-Formyltetrahydrofolate + ATP + 4 L-glutamate => 10-formyltetrahydrofolate-[Glu](5) + ADP + 3 H2O + H+ + phosphate  (cytosol)
   Genes: EC2872800_RS11035 and EC2872800_RS11035

16. formyltetrahydrofolate deformylase, EC 3.5.1.10
   10-Formyltetrahydrofolate + H2O => Formate + H+ + 5,6,7,8-Tetrahydrofolate  (cytosol)
   Genes: WP_000555849.1 or EC2872800_RS16125

17. rxn03005
   N2-Formyl-N1-(5-phospho-D-ribosyl)glycinamide + 2 H+ + 5,6,7,8-Tetrahydrofolate <=> N1-(5-Phospho-D-ribosyl)glycinamide + H2O + 5,10-Methenyltetrahydrofolate  (cytosol)
   Genes: EC2872800_RS09995 or WP_001028614.1 or WP_000173474.1

18. dihydropteroate synthase, EC 2.5.1.15
   2-Amino-4-hydroxy-6-hydroxymethyl-7,8-dihydropteridine diphosphate + 4-Aminobenzoate => Dihydropteroate + Diphosphate  (cytosol)
   Genes: 1116034.3.3514.peg or 1116034.3.3781.peg

19. alkaline phosphatase (Dihydroneopterin), EC 3.1.3.1
   7,8-dihydroneopterin 3-triphosphate(4-) + 3 H2O => Dihydroneopterin + 2 H+ + 3 phosphate  (cytosol)
   Genes: WP_001351506.1 or EC2872800_RS20765

20. dihydroneopterin aldolase, EC 4.1.2.25
   Dihydroneopterin => 2-Amino-4-hydroxy-6-hydroxymethyl-7,8-dihydropteridine + glycolaldehyde  (cytosol)
   Genes: 1116034.3.3634_7.peg

21. 2-amino-4-hydroxy-6-hydroxymethyldihydropteridine diphosphokinase, EC 2.7.6.3
   2-Amino-4-hydroxy-6-hydroxymethyl-7,8-dihydropteridine + ATP => 2-Amino-4-hydroxy-6-hydroxymethyl-7,8-dihydropteridine diphosphate + AMP + H+  (cytosol)
   Genes: 1116034.3.312.peg

22. Meso-diaminopimelate D-dehydrogenase, EC 1.4.1.16
   meso-2,6-Diaminoheptanedioate + H2O + NADP+ <=> H+ + L-2-Amino-6-oxopimelate + NADPH + Ammonium  (cytosol)
   Genes: 1116034.3.3272.peg

23. Dihydroneopterin triphosphate pyrophosphatase, EC 3.6.1.-
   7,8-dihydroneopterin 3-triphosphate(4-) + H2O => Dihydroneopterin monophosphate + H+ + Diphosphate  (cytosol)

24. Dihydroneopterin monophosphate dephosphorylase, EC 3.6.1.-
   Dihydroneopterin monophosphate + H2O => Dihydroneopterin + phosphate  (cytosol)

25. 5-Formethyltetrahydrofolate Cyclo-Ligase, EC 6.3.3.2
   5-formyltetrahydrofolate(2-) + ATP => ADP + 5,10-Methenyltetrahydrofolate + phosphate  (cytosol)
   Genes: WP_000192748.1 or EC2872800_RS07790

26. GTP 7, 8-8, 9-Dihydrolase, EC 3.5.4.16
   GTP + H2O => Formamidopyrimidine nucleoside triphosphate  (cytosol)
   Genes: EC2872800_RS11775 or (WP_001704707.1 or EC2872800_RS03690)

27. Formamidopyrimidine Nucleoside Triphosphate 7, 8-8, 9-Dihydrolase, EC 3.5.4.16
   Formamidopyrimidine nucleoside triphosphate + H2O => 2,5-Diaminopyrimidine nucleoside triphosphate + Formate + H+  (cytosol)
   Genes: EC2872800_RS11775 or (WP_001704707.1 or EC2872800_RS03690)

28. GTP 7, 8-8, 9-Dihydrolase, EC 3.5.4.16
   2,5-Diaminopyrimidine nucleoside triphosphate => 2,5-Diamino-6-(5-triphosphoryl-3,4-trihydroxy-2-oxopentyl)- amino-4-oxopyrimidine  (cytosol)
   Genes: EC2872800_RS11775 or (EC2872800_RS03690 or WP_001704707.1)

29. 2-Amino-4-Hydroxy-6- (Erythro-1, 2, 3-Trihydroxypropyl) Dihydropteridine Triphosphate 7, 8-8, 9-Dihydrolase, EC 3.5.4.16
   7,8-dihydroneopterin 3-triphosphate(4-) + H2O => 2,5-Diamino-6-(5-triphosphoryl-3,4-trihydroxy-2-oxopentyl)- amino-4-oxopyrimidine  (cytosol)
   Genes: EC2872800_RS11775 or (WP_001704707.1 or EC2872800_RS03690)

Genes: EC2872800_RS05390, EC2872800_RS26355, WP_000004432.1, 1116034.3.1361.peg, 1116034.3.2189_22.peg, 1116034.3.3943_21.peg, WP_001351506.1, EC2872800_RS20765, 1116034.3.3272.peg, EC2872800_RS15000, EC2872800_RS26500, WP_000624375.1, EC2872800_RS22345, EC2872800_RS23185, 1116034.3.16_12.peg, 1116034.3.212_12.peg, 1116034.3.213_12.peg, 1116034.3.2650_11_19.peg, 1116034.3.3634_7.peg, WP_000764731.1, EC2872800_RS05870, WP_000445231.1, 1116034.3.3514.peg, 1116034.3.3781.peg, WP_000173474.1, WP_001028614.1, EC2872800_RS09995, EC2872800_RS11035, WP_000192748.1, EC2872800_RS07790, WP_000555849.1, EC2872800_RS16125, 1116034.3.312.peg, WP_000007523.1, EC2872800_RS02375, EC2872800_RS19735, EC2872800_RS11775, WP_001704707.1, EC2872800_RS03690